Nitrogen cycle - Thioalkalivibrio sp. K90mix
KEGG pathway tkm01310
Organism: Thioalkalivibrio sp. K90mix (Prokaryotes > Bacteria > other Gammaproteobacteria > Thioalkalivibrio)
Derived from the reference map by orthology, which does not show that the pathway is active here.
Class: Pathway map

[Assimilatory nitrate reduction, nitrate => ammonia (module M00531, complete in this genome)]
1) Nitrate => Nitrite. Nitrite + Acceptor + H2O <=> Nitrate + Reduced acceptor (R00798, EC 1.7.99.-). Catalysed by assimilatory nitrate reductase catalytic subunit: TK90_0670.
2) Nitrite => Ammonia. Ammonia + 3 NAD+ + 2 H2O <=> Nitrite + 3 NADH + 3 H+ (R00787, EC 1.7.1.4). Catalysed by nitrite reductase [NAD(P)H] small subunit: TK90_0669; nitrite reductase [NAD(P)H] large subunit: TK90_0668. Alternatively: Ammonia + 3 NADP+ + 2 H2O <=> Nitrite + 3 NADPH + 3 H+ (R00789, EC 1.7.1.4). Catalysed by nitrite reductase [NAD(P)H] small subunit: TK90_0669; nitrite reductase [NAD(P)H] large subunit: TK90_0668.

[Further reactions]
Nitrite => Nitric oxide. Nitric oxide + H2O + Ferricytochrome c <=> Nitrite + Ferrocytochrome c + H+ (R00783, EC 1.7.2.1). Catalysed by nitrite reductase (NO-forming): TK90_1652.
Nitrite => Nitric oxide. Nitric oxide + H2O + Oxidized azurin <=> Nitrite + Reduced azurin + H+ (R00785, EC 1.7.2.1). Catalysed by nitrite reductase (NO-forming): TK90_1652.

[Modules complete in this genome]
Assimilatory nitrate reduction, nitrate => ammonia (M00531)
